One subsystem of al2.chip9-batch8.240401_constrained (YahyaFarooqi/AntiGEM), a genome-scale metabolic model of Bacillus subtilis subsp. subtilis str. 168: 8 reactions and 10 genes.
The model file names no subsystems; reactions are grouped by the subsystem or pathway that their identifiers have in BiGG, VMH, KEGG or MetaCyc, so a group may be only a fragment of its pathway.

reaction | equation | compartment | EC | gene rule | PMID
Alkaline phosphatase  Dihydroneopterin | 2-Amino-4-hydroxy-6-(erythro-1,2,3-trihydroxypropyl)dihydropteridine triphosphate + 3 H2O → Dihydroneopterin + 2 H+ + 3 Phosphate | cytosol | 3.1.3.1 | phoA or phoB | -
Glycolaldehyde dehydrogenase | Glycolaldehyde + H2O + NAD+ → Glycolate + 2 H+ + NADH | cytosol | 1.2.1.21 | aldY or aldX or dhaS | -
2-amino-4-hydroxy-6-hydroxymethyldihydropteridine diphosphokinase | 2 Amino 4 hydroxy 6 hydroxymethyl 7 8 dihydropteridine + ATP → 2 Amino 4 hydroxy 6 hydroxymethyl 7 8 dihydropteridine diphosphate + AMP + H+ | cytosol | - | folK | -
Dihydropteroate synthase | 2 Amino 4 hydroxy 6 hydroxymethyl 7 8 dihydropteridine diphosphate + 4-Aminobenzoate → Dihydropteroate + Diphosphate | cytosol | 2.5.1.15 | folP | -
Methylenetetrahydrofolate dehydrogenase (NADP) | 5,10-Methylenetetrahydrofolate + NADP+ → 5,10-Methenyltetrahydrofolate + NADPH | cytosol | 1.5.1.5 | folD | -
Methenyltetrahydrofolate cyclohydrolase | H2O + 5,10-Methenyltetrahydrofolate → 10-Formyltetrahydrofolate + H+ | cytosol | 3.5.4.9, 1.5.1.15 | folD | -
Formyltetrahydrofolate deformylase | 10-Formyltetrahydrofolate + H2O → Formate + H+ + 5,6,7,8-Tetrahydrofolate | cytosol | 3.5.1.10 | purU | -
5 10 methylenetetrahydrofolatereductase  NADPH | 2 H+ + 5,10-Methylenetetrahydrofolate + NADPH → 5-Methyltetrahydrofolate + NADP+ | cytosol | 1.5.1.20 | samT | -

Subsystem: Folate Metabolism